# Cardiolipin Biosynthesis CL(15:0/19:0/19:0/i-20:0) (PW223730)

Organism: Homo sapiens
Category: Metabolic

## Reactions among these elements
1. Dihydroxyacetone phosphate + NADH => Glycerol 3-phosphate + NAD; catalysed by Glycerol-3-phosphate dehydrogenase [NAD(+)], cytoplasmic (GPD1)
2. CDP-DG(15:0/15:0) + Glycerol 3-phosphate => PGP(15:0/15:0) + Cytidine monophosphate; catalysed by CDP-diacylglycerol--glycerol-3-phosphate 3-phosphatidyltransferase, mitochondrial

## Proteins
Glycerol-3-phosphate dehydrogenase [NAD(+)], cytoplasmic (GPD1, P21695); 1-Acyl-sn-glycerol-3-phosphate acyltransferase epsilon (AGPAT5, Q9NUQ2); Phosphatidate cytidylyltransferase 2 (CDS2, O95674); CDP-diacylglycerol--glycerol-3-phosphate 3-phosphatidyltransferase, mitochondrial (PGS1, Q32NB8); Phosphatidylglycerophosphatase and protein-tyrosine phosphatase 1 (PTPMT1, Q8WUK0); Cardiolipin synthase (CRLS1, Q9UJA2); Glycerol-3-phosphate acyltransferase

## Genes in the diagram
GPAM

## Metabolites
CDP-DG(15:0/15:0); Coenzyme A; Cytidine monophosphate; Cytidine triphosphate; Dihydroxyacetone phosphate; Glycerol 3-phosphate; Hydrogen Ion; LysoPA(15:0/0:0); NAD; NADH; Oleoyl-CoA; PA(15:0/15:0); PG(16:0/16:0); PGP(15:0/15:0); Phosphate; Pyrophosphate; Tetradecanoyl-CoA ; Water

## Summary
Cardiolipin (CL) is an important component of the inner mitochondrial membrane where it constitutes about 20% of the total lipid composition. It is essential for the optimal function of numerous enzymes that are involved in mitochondrial energy metabolism (Wikipedia). Cardiolipin biosynthesis occurs mainly in the mitochondria, but there also exists an alternative synthesis route for CDP-diacylglycerol that takes place in the endoplasmic reticulum. This second route may supplement this pathway. All membrane-localized enzymes are coloured dark green in the image. First, dihydroxyacetone phosphate (or glycerone phosphate) from glycolysis is used by the cytosolic enzyme glycerol-3-phosphate dehydrogenase [NAD(+)] to synthesize sn-glycerol 3-phosphate. Second, the mitochondrial outer membrane enzyme glycerol-3-phosphate acyltransferase esterifies an acyl-group to the sn-1 position of sn-glycerol 3-phosphate to form 1-acyl-sn-glycerol 3-phosphate (lysophosphatidic acid or LPA). Third, the enzyme 1-acyl-sn-glycerol-3-phosphate acyltransferase converts LPA into phosphatidic acid (PA or 1,2-diacyl-sn-glycerol 3-phosphate) by esterifying an acyl-group to the sn-2 position of the glycerol backbone. PA is then transferred to the inner mitochondrial membrane to continue cardiolipin synthesis. Fourth, magnesium-dependent phosphatidate cytidylyltransferase catalyzes the conversion of PA into CDP-diacylglycerol. Fifth, CDP-diacylglycerol--glycerol-3-phosphate 3-phosphatidyltransferase synthesizes phosphatidylglycerophosphate (PGP). Sixth, phosphatidylglycerophosphatase and protein-tyrosine phosphatase dephosphorylates PGP to form phosphatidylglycerol (PG). Last, cardiolipin synthase catalyzes the synthesis of cardiolipin by transferring a phosphatidyl group from a second CDP-diacylglycerol to PG. It requires a divalent metal cation cofactor.

## References
PMID 16678169, PMID 21173190, PMID 22409430, PMID 18238778, PMID 16460752